Gut microbiome atlas model msp_0053: Streptomycin biosynthesis
Organism: [Eubacterium] siraeum (metagenomic species pangenome msp_0053)
5 reactions.
The model file names no subsystems; reactions are grouped by the subsystem or pathway that their identifiers have in BiGG, VMH, KEGG or MetaCyc, so a group may be only a fragment of its pathway.

1. ATP:D-glucose 6-phosphotransferase (rxn00216), EC 2.7.1.1, 2.7.1.2
   ATP + D-Glucose → ADP + D-glucose-6-phosphate  (cytosol)

2. 1D-myo-Inositol 3-phosphate phosphahydrolase (rxn00883), EC 3.1.3.25
   H2O + Inositol 3-phosphate → Phosphate + H+ + L-Inositol  (cytosol)

3. dTTP:alpha-D-glucose-1-phosphate thymidylyltransferase (rxn01675), EC 2.7.7.24, 2.7.7.33
   Glucose-1-phosphate + TTP ⇌ PPi + dTDPglucose  (cytosol)

4. dTDPglucose 4,6-hydro-lyase (rxn01997), EC 4.2.1.46
   dTDPglucose → H2O + dTDP-4-oxo-6-deoxy-D-glucose  (cytosol)

5. dTDP-4-dehydro-6-deoxy-D-glucose 3,5-epimerase (rxn02000), EC 5.1.3.13
   dTDP-4-oxo-6-deoxy-D-glucose ⇌ dTDP-4-oxo-L-rhamnose  (cytosol)